Methionine and cysteine metabolism in Staphylococcus epidermidis VCU071
Subsystem of AGORA2 Staphylococcus epidermidis VCU071, a genome-scale metabolic model of Staphylococcus epidermidis VCU071, version 2.01. It holds 24 reactions and 31 genes.

reaction | equation | compartment | EC | gene rule | PMID
Methyltransferase | 5 Methyltetrahydropteroyltri L glutamate + S-Adenosyl-L-homocysteine + H+ ⇌ S-Adenosyl-L-methionine + Tetrahydropteroyltri L glutamate | cytosol | 2.1.1.- | SEVCU071_RS07085 | -
S-adenosyl-L-methionine:S-adenosyl-L-methionine 3-amino-3-carboxypropyltransferase | 3 S-Adenosyl-L-methionine ⇌ 3 5-Methylthioadenosine + 4 H+ + Nicotianamine | cytosol | - | WP_002473353.1 or SEVCU071_RS10835 | -
Adenosylhomocysteinase | S-Adenosyl-L-homocysteine + H2O ⇌ Adenosine + L-homocysteine | cytosol | 3.3.1.1 | WP_002474156.1 | -
Cystathionine Beta-Synthase | L-homocysteine + L-serine → L-cystathionine + H2O | cytosol | 4.2.1.22 | 904325.3.215_8.peg or 904325.3.27_5.peg | -
Cystathionine G-Lyase | L-cystathionine + H2O → 2-Oxobutanoate + L-cysteine + Ammonium | cytosol | 4.4.1.1 | SEVCU071_RS09920 | -
O-succinylhomoserine lyase (elimination), reversible | H2O + O-Succinyl-L-homoserine ⇌ 2-Oxobutanoate + H+ + Ammonium + Succinate | cytosol | 4.2.99.9 | SEVCU071_RS07100 or WP_002473818.1 | -
O-succinylhomoserine lyase reversible | L-cysteine + O-Succinyl-L-homoserine ⇌ L-cystathionine + H+ + Succinate | cytosol | 4.2.99.9 | WP_002473818.1 or SEVCU071_RS07100 | -
cystathionine b-lyase | L-cystathionine + H2O → L-homocysteine + Ammonium + Pyruvate | cytosol | 4.4.1.8 | 904325.3.819_18.peg | -
5 methyltetrahydropteroyltriglutamate homocysteine S methyltransferase | 5 Methyltetrahydropteroyltri L glutamate + L-homocysteine → L-methionine + Tetrahydropteroyltri L glutamate | cytosol | 2.1.1.14 | 904325.3.821_18.peg | -
Methionine Adenosyltransferase | ATP + H2O + L-methionine → S-Adenosyl-L-methionine + phosphate + Diphosphate | cytosol | 2.5.1.6 | SEVCU071_RS01030 | -
L-methionine-S-oxide reductase, reversible | L-Methionine Sulfoxide + Reduced thioredoxin ⇌ H2O + L-methionine + Oxidized thioredoxin | cytosol | 1.8.4.13, 1.8.4.14 | SEVCU071_RS08160 or SEVCU071_RS10955 | -
cysteine synthase (Thiosulfate) | O-Acetyl-L-serine + Reduced thioredoxin + thiosulfate(2-) ⇌ Acetate + L-cysteine + H+ + Sulfite + Oxidized thioredoxin | cytosol | 2.5.1.47 | SEVCU071_RS10835 or WP_002473353.1 | -
Cysteine Desulfhydrase | L-cysteine + H2O → Hydrogen sulfide + Ammonium + Pyruvate | cytosol | 4.4.1.1 | SEVCU071_RS09920 or (WP_002473805.1 or WP_002473323.1 or SEVCU071_RS07095) | -
cysteine synthase | O-Acetyl-L-serine + Hydrogen sulfide → Acetate + L-cysteine + H+ | cytosol | 2.5.1.47 | 904325.3.215_8.peg or 904325.3.27_5.peg | -
O-Acetyl-L-homoserine succinate-lyase (adding cysteine) | O-Acetyl-L-homoserine + L-cysteine → Acetate + L-cystathionine + H+ | cytosol | 2.5.1.48 | 904325.3.818.peg | -
3-Mercaptopyruvate:Cyanide Sulfurtransferase | 3-mercaptopyruvate + Sulfite → Pyruvate + thiosulfate(2-) | cytosol | 2.8.1.2 | SEVCU071_RS09570 | -
S-adenosylhomocysteine nucleosidase reversible | S-Adenosyl-L-homocysteine + H2O ⇌ Adenine + S-Ribosyl-L-homocysteine | cytosol | 3.2.2.9 | SEVCU071_RS07385 and SEVCU071_RS07385 | -
S-ribosylhomocysteine cleavage enzyme | S-Ribosyl-L-homocysteine → 4,5-dihydroxy-2,3-pentanedione + L-homocysteine | cytosol | 4.4.1.21 | SEVCU071_RS01480 or WP_002474645.1 | -
homoserine O-trans-acetylase | Acetyl-CoA + L-homoserine ⇌ O-Acetyl-L-homoserine + CoA | cytosol | 2.3.1.31 | 904325.3.411.peg | -
3-Mercaptolactate:NAD+ Oxidoreductase | 3-Mercaptolactate + NAD+ ⇌ H+ + 3-mercaptopyruvate + NADH | cytosol | 1.1.1.27 | EQW00_RS01975 or SEVCU071_RS06985 | -
3-Mercaptopyruvate Sulfurtransferase | hydrogen cyanide + 3-mercaptopyruvate → H+ + Pyruvate + thiocyanate | cytosol | 2.8.1.2 | SEVCU071_RS09570 | -
RE3009C | Phosphoadenosine phosphosulfate + Reduced thioredoxin → 2 H+ + adenosine 3,5-bismonophosphate(4-) + Sulfite + Oxidized thioredoxin | cytosol | - | SEVCU071_RS05510 and SEVCU071_RS05510 | -
Serine acetyltransferase (EC 2.3.1.30) | Acetyl-CoA + L-serine → O-Acetyl-L-serine + CoA | cytosol | 2.3.1.30 | 904325.3.1389_1.peg or 904325.3.555_3.peg | -
L-Serine Ammonia-Lyase Ec:4.3.1.17 | L-serine → Ammonium + Pyruvate | cytosol | 4.3.1.17 | WP_001832363.1 or (SEVCU071_RS00085 and SEVCU071_RS00090) | -

Genes: SEVCU071_RS07085, WP_002474156.1, SEVCU071_RS07385, WP_002473353.1, SEVCU071_RS10835, SEVCU071_RS09920, WP_002473805.1, WP_002473323.1, SEVCU071_RS07095, 904325.3.215_8.peg, 904325.3.27_5.peg, 904325.3.819_18.peg, SEVCU071_RS09570, 904325.3.411.peg, EQW00_RS01975, SEVCU071_RS06985, SEVCU071_RS01030, 904325.3.818.peg, SEVCU071_RS08160, SEVCU071_RS10955, 904325.3.821_18.peg, SEVCU071_RS05510, SEVCU071_RS01480, WP_002474645.1, 904325.3.1389_1.peg, 904325.3.555_3.peg, WP_002473818.1, SEVCU071_RS07100, WP_001832363.1, SEVCU071_RS00085, SEVCU071_RS00090